One subsystem of Model Exported from COBRA Toolbox (Apolinario8/UC_projeto), a genome-scale metabolic model of an organism or community that the file does not name: 338 reactions and 33 genes (part 3 of 3).
The model file names no subsystems; reactions are grouped by the subsystem or pathway that their identifiers have in BiGG, VMH, KEGG or MetaCyc, so a group may be only a fragment of its pathway.

243. monogalatcosyldiacylglycerol 16-carbon delta4-desaturase (18:2(9Z,12Z)/16:4(4Z,7Z,10Z,13Z))
   2 Reduced ferredoxin + 2 H+ + Monogalactosyldiacylglycerol (1-(9Z,12Z)-octadecadienoyl,2-(7Z,10Z,13Z)-hexadecatrienoyl, 18:2(9Z,12Z)/16:3(7Z,10Z,13Z)) + O2 => 2 Oxidized ferredoxin + 2 H2O + Monogalactosyldiacylglycerol (1-(9Z,12Z)-octadecadienoyl,2-(4Z,7Z,10Z,13Z)-hexadecatetraenoyl, 18:2(9Z,12Z)/16:4(4Z,7Z,10Z,13Z))  (chloroplast)
   Genes: COBRAProtein194 or COBRAProtein311 or COBRAProtein310 or COBRAProtein312

244. omega-3 desaturase (18:3(9Z,12Z,15Z)/16:3(7Z,10Z,13Z)) (MGDG)
   2 Reduced ferredoxin + 2 H+ + Monogalactosyldiacylglycerol (1-(9Z,12Z)-octadecadienoyl,2-(7Z,10Z,13Z)-hexadecatrienoyl, 18:2(9Z,12Z)/16:3(7Z,10Z,13Z)) + O2 => 2 Oxidized ferredoxin + 2 H2O + Monogalactosyldiacylglycerol (1-(9Z,12Z,15Z)-octadecatrienoyl,2-(7Z,10Z,13Z)-hexadecatrienoyl, 18:3(9Z,12Z,15Z)/16:3(7Z,10Z,13Z))  (chloroplast)
   Genes: COBRAProtein153

245. omega-3 desaturase (18:3(9Z,12Z,15Z)/16:4(4Z,7Z,10Z,13Z)) (MGDG)
   2 Reduced ferredoxin + 2 H+ + Monogalactosyldiacylglycerol (1-(9Z,12Z,15Z)-octadecatrienoyl,2-(7Z,10Z,13Z)-hexadecatrienoyl, 18:3(9Z,12Z,15Z)/16:3(7Z,10Z,13Z)) + O2 => 2 Oxidized ferredoxin + 2 H2O + Monogalactosyldiacylglycerol (1-(9Z,12Z,15Z)-octadecatrienoyl,2-(4Z,7Z,10Z,13Z)-hexadecatetraenoyl, 18:3(9Z,12Z,15Z)/16:4(4Z,7Z,10Z,13Z))  (chloroplast)
   Genes: COBRAProtein153

246. omega-6 desaturase (18:2(9Z,12Z)/16:2(7Z,10Z)) (MGDG)
   2 Reduced ferredoxin + 2 H+ + Monogalactosyldiacylglycerol (1-(9Z)-octadecenoyl,2-(7Z,10Z)-hexadecadienoyl, 18:1(9Z)/16:2(7Z,10Z)) + O2 => 2 Oxidized ferredoxin + 2 H2O + Monogalactosyldiacylglycerol (1-(9Z,12Z)-octadecadienoyl,2-(7Z,10Z)-hexadecadienoyl, 18:2(9Z,12Z)/16:2(7Z,10Z))  (chloroplast)
   Genes: COBRAProtein153

247. monogalatcosyldiacylglycerol 16-carbon delta4-desaturase (18:2(9Z,12Z)/16:3(4Z,7Z,10Z))
   2 Reduced ferredoxin + 2 H+ + Monogalactosyldiacylglycerol (1-(9Z,12Z)-octadecadienoyl,2-(7Z,10Z)-hexadecadienoyl, 18:2(9Z,12Z)/16:2(7Z,10Z)) + O2 => 2 Oxidized ferredoxin + 2 H2O + Monogalactosyldiacylglycerol (1-(9Z,12Z)-octadecadienoyl,2-(4Z,7Z,10Z)-hexadecatrienoyl, 18:2(9Z,12Z)/16:3(4Z,7Z,10Z))  (chloroplast)
   Genes: COBRAProtein194 or COBRAProtein311 or COBRAProtein310 or COBRAProtein312

248. omega-3 desaturase (18:2(9Z,12Z)/16:4(4Z,7Z,10Z,13Z))
   2 Reduced ferredoxin + 2 H+ + Monogalactosyldiacylglycerol (1-(9Z,12Z)-octadecadienoyl,2-(4Z,7Z,10Z)-hexadecatrienoyl, 18:2(9Z,12Z)/16:3(4Z,7Z,10Z)) + O2 => 2 Oxidized ferredoxin + 2 H2O + Monogalactosyldiacylglycerol (1-(9Z,12Z)-octadecadienoyl,2-(4Z,7Z,10Z,13Z)-hexadecatetraenoyl, 18:2(9Z,12Z)/16:4(4Z,7Z,10Z,13Z))  (chloroplast)
   Genes: COBRAProtein153

249. omega-3 desaturase (18:3(9Z,12Z,15Z)/16:3(4Z,7Z,10Z)) (MGDG)
   2 Reduced ferredoxin + 2 H+ + Monogalactosyldiacylglycerol (1-(9Z,12Z)-octadecadienoyl,2-(4Z,7Z,10Z)-hexadecatrienoyl, 18:2(9Z,12Z)/16:3(4Z,7Z,10Z)) + O2 => 2 Oxidized ferredoxin + 2 H2O + Monogalactosyldiacylglycerol (1-(9Z,12Z,15Z)-octadecatrienoyl,2-(4Z,7Z,10Z)-hexadecatrienoyl, 18:3(9Z,12Z,15Z)/16:3(4Z,7Z,10Z))  (chloroplast)
   Genes: COBRAProtein153

250. monogalatcosyldiacylglycerol 16-carbon delta4-desaturase (18:3(9Z,12Z,15Z)/16:4(4Z,7Z,10Z,13Z))
   2 Reduced ferredoxin + 2 H+ + Monogalactosyldiacylglycerol (1-(9Z,12Z,15Z)-octadecatrienoyl,2-(4Z,7Z,10Z)-hexadecatrienoyl, 18:3(9Z,12Z,15Z)/16:3(4Z,7Z,10Z)) + O2 => 2 Oxidized ferredoxin + 2 H2O + Monogalactosyldiacylglycerol (1-(9Z,12Z,15Z)-octadecatrienoyl,2-(4Z,7Z,10Z,13Z)-hexadecatetraenoyl, 18:3(9Z,12Z,15Z)/16:4(4Z,7Z,10Z,13Z))  (chloroplast)
   Genes: COBRAProtein194 or COBRAProtein311 or COBRAProtein310 or COBRAProtein312

251. omega-3 desaturase (18:2(9Z,12Z)/16:3(7Z,10Z,13Z)) (MGDG)
   2 Reduced ferredoxin + 2 H+ + Monogalactosyldiacylglycerol (1-(9Z,12Z)-octadecadienoyl,2-(7Z,10Z)-hexadecadienoyl, 18:2(9Z,12Z)/16:2(7Z,10Z)) + O2 => 2 Oxidized ferredoxin + 2 H2O + Monogalactosyldiacylglycerol (1-(9Z,12Z)-octadecadienoyl,2-(7Z,10Z,13Z)-hexadecatrienoyl, 18:2(9Z,12Z)/16:3(7Z,10Z,13Z))  (chloroplast)
   Genes: COBRAProtein153

252. omega-3 desaturase (18:3(9Z,12Z,15Z)/16:2(7Z,10Z)) (MGDG)
   2 Reduced ferredoxin + 2 H+ + Monogalactosyldiacylglycerol (1-(9Z,12Z)-octadecadienoyl,2-(7Z,10Z)-hexadecadienoyl, 18:2(9Z,12Z)/16:2(7Z,10Z)) + O2 => 2 Oxidized ferredoxin + 2 H2O + Monogalactosyldiacylglycerol (1-(9Z,12Z,15Z)-octadecatrienoyl,2-(7Z,10Z)-hexadecadienoyl, 18:3(9Z,12Z,15Z)/16:2(7Z,10Z))  (chloroplast)
   Genes: COBRAProtein153

253. monogalatcosyldiacylglycerol 16-carbon delta4-desaturase (18:3(9Z,12Z,15Z)/16:3(4Z,7Z,10Z))
   2 Reduced ferredoxin + 2 H+ + Monogalactosyldiacylglycerol (1-(9Z,12Z,15Z)-octadecatrienoyl,2-(7Z,10Z)-hexadecadienoyl, 18:3(9Z,12Z,15Z)/16:2(7Z,10Z)) + O2 => 2 Oxidized ferredoxin + 2 H2O + Monogalactosyldiacylglycerol (1-(9Z,12Z,15Z)-octadecatrienoyl,2-(4Z,7Z,10Z)-hexadecatrienoyl, 18:3(9Z,12Z,15Z)/16:3(4Z,7Z,10Z))  (chloroplast)
   Genes: COBRAProtein194 or COBRAProtein311 or COBRAProtein310 or COBRAProtein312

254. omega-3 desaturase (18:3(9Z,12Z,15Z)/16:3(7Z,10Z,13Z)) (MGDG)
   2 Reduced ferredoxin + 2 H+ + Monogalactosyldiacylglycerol (1-(9Z,12Z,15Z)-octadecatrienoyl,2-(7Z,10Z)-hexadecadienoyl, 18:3(9Z,12Z,15Z)/16:2(7Z,10Z)) + O2 => 2 Oxidized ferredoxin + 2 H2O + Monogalactosyldiacylglycerol (1-(9Z,12Z,15Z)-octadecatrienoyl,2-(7Z,10Z,13Z)-hexadecatrienoyl, 18:3(9Z,12Z,15Z)/16:3(7Z,10Z,13Z))  (chloroplast)
   Genes: COBRAProtein153

255. omega-6 desaturase (18:2(9Z,12Z)/16:1(7Z)) (MGDG)
   2 Reduced ferredoxin + 2 H+ + Monogalactosyldiacylglycerol (1-(9Z)-octadecenoyl,2-(7Z)-hexadecenoyl, 18:1(9Z)/16:1(7Z)) + O2 => 2 Oxidized ferredoxin + 2 H2O + Monogalactosyldiacylglycerol (1-(9Z,12Z)-octadecadienoyl,2-(7Z)-hexadecenoyl, 18:2(9Z,12Z)/16:1(7Z))  (chloroplast)
   Genes: COBRAProtein153

256. omega-6 desaturase (18:2(9Z,12Z)/16:2(7Z,10Z)) (MGDG)
   2 Reduced ferredoxin + 2 H+ + Monogalactosyldiacylglycerol (1-(9Z,12Z)-octadecadienoyl,2-(7Z)-hexadecenoyl, 18:2(9Z,12Z)/16:1(7Z)) + O2 => 2 Oxidized ferredoxin + 2 H2O + Monogalactosyldiacylglycerol (1-(9Z,12Z)-octadecadienoyl,2-(7Z,10Z)-hexadecadienoyl, 18:2(9Z,12Z)/16:2(7Z,10Z))  (chloroplast)
   Genes: COBRAProtein153

257. omega-6 desaturase (18:1(9Z)/16:2(7Z,10Z)) (DGDG)
   Digalactosyldiacylglycerol (1-(9Z)-octadecenoyl,2-(7Z)-hexadecenoyl, 18:1(9Z)/16:1(7Z)) + 2 Reduced ferredoxin + 2 H+ + O2 => Digalactosyldiacylglycerol (1-(9Z)-octadecenoyl,2-(7Z,10Z)-hexadecadienoyl, 18:1(9Z)/16:2(7Z,10Z)) + 2 Oxidized ferredoxin + 2 H2O  (chloroplast)
   Genes: COBRAProtein153

258. digalatcosyldiacylglycerol 16-carbon delta4-desaturase (18:1(9Z)/16:3(4Z,7Z,10Z))
   Digalactosyldiacylglycerol (1-(9Z)-octadecenoyl,2-(7Z,10Z)-hexadecadienoyl, 18:1(9Z)/16:2(7Z,10Z)) + 2 Reduced ferredoxin + 2 H+ + O2 => Digalactosyldiacylglycerol (1-(9Z)-octadecenoyl,2-(4Z,7Z,10Z)-hexadecatrienoyl, 18:1(9Z)/16:3(4Z,7Z,10Z)) + 2 Oxidized ferredoxin + 2 H2O  (chloroplast)
   Genes: COBRAProtein194 or COBRAProtein311 or COBRAProtein310

259. omega-6 desaturase (18:2(9Z,12Z)/16:3(4Z,7Z,10Z))
   Digalactosyldiacylglycerol (1-(9Z)-octadecenoyl,2-(4Z,7Z,10Z)-hexadecatrienoyl, 18:1(9Z)/16:3(4Z,7Z,10Z)) + 2 Reduced ferredoxin + 2 H+ + O2 => Digalactosyldiacylglycerol (1-(9Z,12Z)-octadecadienoyl,2-(4Z,7Z,10Z)-hexadecatrienoyl, 18:2(9Z,12Z)/16:3(4Z,7Z,10Z)) + 2 Oxidized ferredoxin + 2 H2O  (chloroplast)
   Genes: COBRAProtein153

260. digalactosyl-diacylglycerol galactohydrolase (18:2(9Z,12Z)/16:3(4Z,7Z,10Z))
   Digalactosyldiacylglycerol (1-(9Z,12Z)-octadecadienoyl,2-(4Z,7Z,10Z)-hexadecatrienoyl, 18:2(9Z,12Z)/16:3(4Z,7Z,10Z)) + H2O => D-Galactose + Monogalactosyldiacylglycerol (1-(9Z,12Z)-octadecadienoyl,2-(4Z,7Z,10Z)-hexadecatrienoyl, 18:2(9Z,12Z)/16:3(4Z,7Z,10Z))  (chloroplast)
   Genes: COBRAProtein313 or COBRAProtein314

261. omega-3 desaturase (18:3(9Z,12Z,15Z)/16:3(4Z,7Z,10Z)) (DGDG)
   Digalactosyldiacylglycerol (1-(9Z,12Z)-octadecadienoyl,2-(4Z,7Z,10Z)-hexadecatrienoyl, 18:2(9Z,12Z)/16:3(4Z,7Z,10Z)) + 2 Reduced ferredoxin + 2 H+ + O2 => Digalactosyldiacylglycerol (1-(9Z,12Z,15Z)-octadecatrienoyl,2-(4Z,7Z,10Z)-hexadecatrienoyl, 18:3(9Z,12Z,15Z)/16:3(4Z,7Z,10Z)) + 2 Oxidized ferredoxin + 2 H2O  (chloroplast)
   Genes: COBRAProtein153

262. digalatcosyldiacylglycerol 16-carbon delta4-desaturase (18:3(9Z,12Z,15Z)/16:4(4Z,7Z,10Z,13Z))
   Digalactosyldiacylglycerol (1-(9Z,12Z,15Z)-octadecatrienoyl,2-(4Z,7Z,10Z)-hexadecatrienoyl, 18:3(9Z,12Z,15Z)/16:3(4Z,7Z,10Z)) + 2 Reduced ferredoxin + 2 H+ + O2 => Digalactosyldiacylglycerol (1-(9Z,12Z,15Z)-octadecatrienoyl,2-(4Z,7Z,10Z,13Z)-hexadecatetraenoyl, 18:3(9Z,12Z,15Z)/16:4(4Z,7Z,10Z,13Z)) + 2 Oxidized ferredoxin + 2 H2O  (chloroplast)
   Genes: COBRAProtein194 or COBRAProtein311 or COBRAProtein310

263. digalactosyl-diacylglycerol galactohydrolase (18:3(9Z,12Z,15Z)/16:4(4Z,7Z,10Z,13Z))
   Digalactosyldiacylglycerol (1-(9Z,12Z,15Z)-octadecatrienoyl,2-(4Z,7Z,10Z,13Z)-hexadecatetraenoyl, 18:3(9Z,12Z,15Z)/16:4(4Z,7Z,10Z,13Z)) + H2O => D-Galactose + Monogalactosyldiacylglycerol (1-(9Z,12Z,15Z)-octadecatrienoyl,2-(4Z,7Z,10Z,13Z)-hexadecatetraenoyl, 18:3(9Z,12Z,15Z)/16:4(4Z,7Z,10Z,13Z))  (chloroplast)
   Genes: COBRAProtein313 or COBRAProtein314

264. digalactosyl-diacylglycerol galactohydrolase (18:3(9Z,12Z,15Z)/16:3(4Z,7Z,10Z))
   Digalactosyldiacylglycerol (1-(9Z,12Z,15Z)-octadecatrienoyl,2-(4Z,7Z,10Z)-hexadecatrienoyl, 18:3(9Z,12Z,15Z)/16:3(4Z,7Z,10Z)) + H2O => D-Galactose + Monogalactosyldiacylglycerol (1-(9Z,12Z,15Z)-octadecatrienoyl,2-(4Z,7Z,10Z)-hexadecatrienoyl, 18:3(9Z,12Z,15Z)/16:3(4Z,7Z,10Z))  (chloroplast)
   Genes: COBRAProtein313 or COBRAProtein314

265. digalactosyl-diacylglycerol galactohydrolase (18:1(9Z)/16:2(7Z,10Z))
   Digalactosyldiacylglycerol (1-(9Z)-octadecenoyl,2-(7Z,10Z)-hexadecadienoyl, 18:1(9Z)/16:2(7Z,10Z)) + H2O => D-Galactose + Monogalactosyldiacylglycerol (1-(9Z)-octadecenoyl,2-(7Z,10Z)-hexadecadienoyl, 18:1(9Z)/16:2(7Z,10Z))  (chloroplast)
   Genes: COBRAProtein313 or COBRAProtein314

266. omega-3 desaturase (18:1(9Z)/16:3(7Z,10Z,13Z)) (DGDG)
   Digalactosyldiacylglycerol (1-(9Z)-octadecenoyl,2-(7Z,10Z)-hexadecadienoyl, 18:1(9Z)/16:2(7Z,10Z)) + 2 Reduced ferredoxin + 2 H+ + O2 => Digalactosyldiacylglycerol (1-(9Z)-octadecenoyl,2-(7Z,10Z,13Z)-hexadecatrienoyl, 18:1(9Z)/16:3(7Z,10Z,13Z)) + 2 Oxidized ferredoxin + 2 H2O  (chloroplast)
   Genes: COBRAProtein153

267. digalactosyl-diacylglycerol galactohydrolase (18:1(9Z)/16:3(7Z,10Z,13Z))
   Digalactosyldiacylglycerol (1-(9Z)-octadecenoyl,2-(7Z,10Z,13Z)-hexadecatrienoyl, 18:1(9Z)/16:3(7Z,10Z,13Z)) + H2O => D-Galactose + Monogalactosyldiacylglycerol (1-(9Z)-octadecenoyl,2-(7Z,10Z,13Z)-hexadecatrienoyl, 18:1(9Z)/16:3(7Z,10Z,13Z))  (chloroplast)
   Genes: COBRAProtein313 or COBRAProtein314

268. omega-6 desaturase (18:2(9Z,12Z)/16:3(7Z,10Z,13Z)) (DGDG)
   Digalactosyldiacylglycerol (1-(9Z)-octadecenoyl,2-(7Z,10Z,13Z)-hexadecatrienoyl, 18:1(9Z)/16:3(7Z,10Z,13Z)) + 2 Reduced ferredoxin + 2 H+ + O2 => Digalactosyldiacylglycerol (1-(9Z,12Z)-octadecadienoyl,2-(7Z,10Z,13Z)-hexadecatrienoyl, 18:2(9Z,12Z)/16:3(7Z,10Z,13Z)) + 2 Oxidized ferredoxin + 2 H2O  (chloroplast)
   Genes: COBRAProtein153

269. digalactosyl-diacylglycerol galactohydrolase (18:2(9Z,12Z)/16:3(7Z,10Z,13Z))
   Digalactosyldiacylglycerol (1-(9Z,12Z)-octadecadienoyl,2-(7Z,10Z,13Z)-hexadecatrienoyl, 18:2(9Z,12Z)/16:3(7Z,10Z,13Z)) + H2O => D-Galactose + Monogalactosyldiacylglycerol (1-(9Z,12Z)-octadecadienoyl,2-(7Z,10Z,13Z)-hexadecatrienoyl, 18:2(9Z,12Z)/16:3(7Z,10Z,13Z))  (chloroplast)
   Genes: COBRAProtein313 or COBRAProtein314

270. omega-3 desaturase (18:3(9Z,12Z,15Z)/16:3(7Z,10Z,13Z)) (DGDG)
   Digalactosyldiacylglycerol (1-(9Z,12Z)-octadecadienoyl,2-(7Z,10Z,13Z)-hexadecatrienoyl, 18:2(9Z,12Z)/16:3(7Z,10Z,13Z)) + 2 Reduced ferredoxin + 2 H+ + O2 => Digalactosyldiacylglycerol (1-(9Z,12Z,15Z)-octadecatrienoyl,2-(7Z,10Z,13Z)-hexadecatrienoyl, 18:3(9Z,12Z,15Z)/16:3(7Z,10Z,13Z)) + 2 Oxidized ferredoxin + 2 H2O  (chloroplast)
   Genes: COBRAProtein153

271. digalactosyl-diacylglycerol galactohydrolase (18:3(9Z,12Z,15Z)/16:3(7Z,10Z,13Z))
   Digalactosyldiacylglycerol (1-(9Z,12Z,15Z)-octadecatrienoyl,2-(7Z,10Z,13Z)-hexadecatrienoyl, 18:3(9Z,12Z,15Z)/16:3(7Z,10Z,13Z)) + H2O => D-Galactose + Monogalactosyldiacylglycerol (1-(9Z,12Z,15Z)-octadecatrienoyl,2-(7Z,10Z,13Z)-hexadecatrienoyl, 18:3(9Z,12Z,15Z)/16:3(7Z,10Z,13Z))  (chloroplast)
   Genes: COBRAProtein313 or COBRAProtein314

272. omega-3 desaturase (18:3(9Z,12Z,15Z)/16:4(4Z,7Z,10Z,13Z)) (DGDG)
   Digalactosyldiacylglycerol (1-(9Z,12Z,15Z)-octadecatrienoyl,2-(7Z,10Z,13Z)-hexadecatrienoyl, 18:3(9Z,12Z,15Z)/16:3(7Z,10Z,13Z)) + 2 Reduced ferredoxin + 2 H+ + O2 => Digalactosyldiacylglycerol (1-(9Z,12Z,15Z)-octadecatrienoyl,2-(4Z,7Z,10Z,13Z)-hexadecatetraenoyl, 18:3(9Z,12Z,15Z)/16:4(4Z,7Z,10Z,13Z)) + 2 Oxidized ferredoxin + 2 H2O  (chloroplast)
   Genes: COBRAProtein153

273. omega-6 desaturase (18:2(9Z,12Z)/16:2(7Z,10Z)) (DGDG)
   Digalactosyldiacylglycerol (1-(9Z)-octadecenoyl,2-(7Z,10Z)-hexadecadienoyl, 18:1(9Z)/16:2(7Z,10Z)) + 2 Reduced ferredoxin + 2 H+ + O2 => Digalactosyldiacylglycerol (1-(9Z,12Z)-octadecadienoyl,2-(7Z,10Z)-hexadecadienoyl, 18:2(9Z,12Z)/16:2(7Z,10Z)) + 2 Oxidized ferredoxin + 2 H2O  (chloroplast)
   Genes: COBRAProtein153

274. digalatcosyldiacylglycerol 16-carbon delta4-desaturase (18:2(9Z,12Z)/16:3(4Z,7Z,10Z))
   Digalactosyldiacylglycerol (1-(9Z,12Z)-octadecadienoyl,2-(7Z,10Z)-hexadecadienoyl, 18:2(9Z,12Z)/16:2(7Z,10Z)) + 2 Reduced ferredoxin + 2 H+ + O2 => Digalactosyldiacylglycerol (1-(9Z,12Z)-octadecadienoyl,2-(4Z,7Z,10Z)-hexadecatrienoyl, 18:2(9Z,12Z)/16:3(4Z,7Z,10Z)) + 2 Oxidized ferredoxin + 2 H2O  (chloroplast)
   Genes: COBRAProtein194 or COBRAProtein311 or COBRAProtein310

275. digalactosyl-diacylglycerol galactohydrolase (18:2(9Z,12Z)/16:2(7Z,10))
   Digalactosyldiacylglycerol (1-(9Z,12Z)-octadecadienoyl,2-(7Z,10Z)-hexadecadienoyl, 18:2(9Z,12Z)/16:2(7Z,10Z)) + H2O => D-Galactose + Monogalactosyldiacylglycerol (1-(9Z,12Z)-octadecadienoyl,2-(7Z,10Z)-hexadecadienoyl, 18:2(9Z,12Z)/16:2(7Z,10Z))  (chloroplast)
   Genes: COBRAProtein313 or COBRAProtein314

276. omega-3 desaturase (18:2(9Z,12Z)/16:3(7Z,10Z,13Z)) (DGDG)
   Digalactosyldiacylglycerol (1-(9Z,12Z)-octadecadienoyl,2-(7Z,10Z)-hexadecadienoyl, 18:2(9Z,12Z)/16:2(7Z,10Z)) + 2 Reduced ferredoxin + 2 H+ + O2 => Digalactosyldiacylglycerol (1-(9Z,12Z)-octadecadienoyl,2-(7Z,10Z,13Z)-hexadecatrienoyl, 18:2(9Z,12Z)/16:3(7Z,10Z,13Z)) + 2 Oxidized ferredoxin + 2 H2O  (chloroplast)
   Genes: COBRAProtein153

277. omega-3 desaturase (18:3(9Z,12Z,15Z)/16:2(7Z,10Z)) (DGDG)
   Digalactosyldiacylglycerol (1-(9Z,12Z)-octadecadienoyl,2-(7Z,10Z)-hexadecadienoyl, 18:2(9Z,12Z)/16:2(7Z,10Z)) + 2 Reduced ferredoxin + 2 H+ + O2 => Digalactosyldiacylglycerol (1-(9Z,12Z,15Z)-octadecatrienoyl,2-(7Z,10Z)-hexadecadienoyl, 18:3(9Z,12Z,15Z)/16:2(7Z,10Z)) + 2 Oxidized ferredoxin + 2 H2O  (chloroplast)
   Genes: COBRAProtein153

278. digalatcosyldiacylglycerol 16-carbon delta4-desaturase (18:3(9Z,12Z,15Z)/16:3(4Z,7Z,10Z))
   Digalactosyldiacylglycerol (1-(9Z,12Z,15Z)-octadecatrienoyl,2-(7Z,10Z)-hexadecadienoyl, 18:3(9Z,12Z,15Z)/16:2(7Z,10Z)) + 2 Reduced ferredoxin + 2 H+ + O2 => Digalactosyldiacylglycerol (1-(9Z,12Z,15Z)-octadecatrienoyl,2-(4Z,7Z,10Z)-hexadecatrienoyl, 18:3(9Z,12Z,15Z)/16:3(4Z,7Z,10Z)) + 2 Oxidized ferredoxin + 2 H2O  (chloroplast)
   Genes: COBRAProtein194 or COBRAProtein311 or COBRAProtein310

279. digalactosyl-diacylglycerol galactohydrolase (18:3(9Z,12Z,15Z)/16:2(7Z,10))
   Digalactosyldiacylglycerol (1-(9Z,12Z,15Z)-octadecatrienoyl,2-(7Z,10Z)-hexadecadienoyl, 18:3(9Z,12Z,15Z)/16:2(7Z,10Z)) + H2O => D-Galactose + Monogalactosyldiacylglycerol (1-(9Z,12Z,15Z)-octadecatrienoyl,2-(7Z,10Z)-hexadecadienoyl, 18:3(9Z,12Z,15Z)/16:2(7Z,10Z))  (chloroplast)
   Genes: COBRAProtein313 or COBRAProtein314

280. omega-3 desaturase (18:3(9Z,12Z,15Z)/16:3(7Z,10Z,13Z)) (DGDG)
   Digalactosyldiacylglycerol (1-(9Z,12Z,15Z)-octadecatrienoyl,2-(7Z,10Z)-hexadecadienoyl, 18:3(9Z,12Z,15Z)/16:2(7Z,10Z)) + 2 Reduced ferredoxin + 2 H+ + O2 => Digalactosyldiacylglycerol (1-(9Z,12Z,15Z)-octadecatrienoyl,2-(7Z,10Z,13Z)-hexadecatrienoyl, 18:3(9Z,12Z,15Z)/16:3(7Z,10Z,13Z)) + 2 Oxidized ferredoxin + 2 H2O  (chloroplast)
   Genes: COBRAProtein153

281. omega-6 desaturase (18:2(9Z,12Z)/16:1(7Z)) (DGDG)
   Digalactosyldiacylglycerol (1-(9Z)-octadecenoyl,2-(7Z)-hexadecenoyl, 18:1(9Z)/16:1(7Z)) + 2 Reduced ferredoxin + 2 H+ + O2 => Digalactosyldiacylglycerol (1-(9Z,12Z)-octadecadienoyl,2-(7Z)-hexadecenoyl, 18:2(9Z,12Z)/16:1(7Z)) + 2 Oxidized ferredoxin + 2 H2O  (chloroplast)
   Genes: COBRAProtein153

282. digalactosyl-diacylglycerol galactohydrolase (18:2(9Z,12Z)/16:1(7Z))
   Digalactosyldiacylglycerol (1-(9Z,12Z)-octadecadienoyl,2-(7Z)-hexadecenoyl, 18:2(9Z,12Z)/16:1(7Z)) + H2O => D-Galactose + Monogalactosyldiacylglycerol (1-(9Z,12Z)-octadecadienoyl,2-(7Z)-hexadecenoyl, 18:2(9Z,12Z)/16:1(7Z))  (chloroplast)
   Genes: COBRAProtein313 or COBRAProtein314

283. omega-6 desaturase (18:2(9Z,12Z)/16:2(7Z,10Z)) (DGDG)
   Digalactosyldiacylglycerol (1-(9Z,12Z)-octadecadienoyl,2-(7Z)-hexadecenoyl, 18:2(9Z,12Z)/16:1(7Z)) + 2 Reduced ferredoxin + 2 H+ + O2 => Digalactosyldiacylglycerol (1-(9Z,12Z)-octadecadienoyl,2-(7Z,10Z)-hexadecadienoyl, 18:2(9Z,12Z)/16:2(7Z,10Z)) + 2 Oxidized ferredoxin + 2 H2O  (chloroplast)
   Genes: COBRAProtein153

284. digalactosyl-diacylglycerol galactohydrolase (18:1(9Z)/16:0)
   Digalactosyldiacylglycerol (1-(9Z)-octadecenoyl,2-hexadecanoyl, 18:1(9Z)/16:0) + H2O => D-Galactose + Monogalactosyldiacylglycerol (1-(9Z)-octadecenoyl,2-hexadecanoyl, 18:1(9Z)/16:0)  (chloroplast)
   Genes: COBRAProtein313 or COBRAProtein314

285. monogalatcosyldiacylglycerol palmitate delta7-desaturase (18:1(9Z)/16:1(7Z))
   2 Reduced ferredoxin + 2 H+ + Monogalactosyldiacylglycerol (1-(9Z)-octadecenoyl,2-hexadecanoyl, 18:1(9Z)/16:0) + O2 => 2 Oxidized ferredoxin + 2 H2O + Monogalactosyldiacylglycerol (1-(9Z)-octadecenoyl,2-(7Z)-hexadecenoyl, 18:1(9Z)/16:1(7Z))  (chloroplast)
   Genes: COBRAProtein120

286. omega-6 desaturase (18:2(9Z,12Z)/16:0) (MGDG)
   2 Reduced ferredoxin + 2 H+ + Monogalactosyldiacylglycerol (1-(9Z)-octadecenoyl,2-hexadecanoyl, 18:1(9Z)/16:0) + O2 => 2 Oxidized ferredoxin + 2 H2O + Monogalactosyldiacylglycerol (1-(9Z,12Z)-octadecadienoyl,2-hexadecanoyl, 18:2(9Z,12Z)/16:0)  (chloroplast)
   Genes: COBRAProtein153

287. monogalatcosyldiacylglycerol palmitate delta7-desaturase (18:2(9Z,12Z)/16:1(7Z))
   2 Reduced ferredoxin + 2 H+ + Monogalactosyldiacylglycerol (1-(9Z,12Z)-octadecadienoyl,2-hexadecanoyl, 18:2(9Z,12Z)/16:0) + O2 => 2 Oxidized ferredoxin + 2 H2O + Monogalactosyldiacylglycerol (1-(9Z,12Z)-octadecadienoyl,2-(7Z)-hexadecenoyl, 18:2(9Z,12Z)/16:1(7Z))  (chloroplast)
   Genes: COBRAProtein120

288. omega-3 desaturase (18:3(9Z,12Z,15Z)/16:0) (MGDG)
   2 Reduced ferredoxin + 2 H+ + Monogalactosyldiacylglycerol (1-(9Z,12Z)-octadecadienoyl,2-hexadecanoyl, 18:2(9Z,12Z)/16:0) + O2 => 2 Oxidized ferredoxin + 2 H2O + Monogalactosyldiacylglycerol (1-(9Z,12Z,15Z)-octadecatrienoyl,2-hexadecanoyl, 18:3(9Z,12Z,15Z)/16:0)  (chloroplast)
   Genes: COBRAProtein153

289. omega-6 desaturase (18:2(9Z,12Z)/16:0) (DGDG)
   Digalactosyldiacylglycerol (1-(9Z)-octadecenoyl,2-hexadecanoyl, 18:1(9Z)/16:0) + 2 Reduced ferredoxin + 2 H+ + O2 => Digalactosyldiacylglycerol (1-(9Z,12Z)-octadecadienoyl,2-hexadecanoyl, 18:2(9Z,12Z)/16:0) + 2 Oxidized ferredoxin + 2 H2O  (chloroplast)
   Genes: COBRAProtein153

290. digalatcosyldiacylglycerol palmitate delta7-desaturase (18:2(9Z,12Z)/16:1(7Z))
   Digalactosyldiacylglycerol (1-(9Z,12Z)-octadecadienoyl,2-hexadecanoyl, 18:2(9Z,12Z)/16:0) + 2 Reduced ferredoxin + 2 H+ + O2 => Digalactosyldiacylglycerol (1-(9Z,12Z)-octadecadienoyl,2-(7Z)-hexadecenoyl, 18:2(9Z,12Z)/16:1(7Z)) + 2 Oxidized ferredoxin + 2 H2O  (chloroplast)
   Genes: (COBRAProtein120 and COBRAProtein194) or (COBRAProtein120 and COBRAProtein310) or (COBRAProtein120 and COBRAProtein312) or (COBRAProtein120 and COBRAProtein311)

291. digalactosyl-diacylglycerol galactohydrolase (18:2(9Z,12Z)/16:0)
   Digalactosyldiacylglycerol (1-(9Z,12Z)-octadecadienoyl,2-hexadecanoyl, 18:2(9Z,12Z)/16:0) + H2O => D-Galactose + Monogalactosyldiacylglycerol (1-(9Z,12Z)-octadecadienoyl,2-hexadecanoyl, 18:2(9Z,12Z)/16:0)  (chloroplast)
   Genes: COBRAProtein313 or COBRAProtein314

292. omega-3 desaturase (18:3(9Z,12Z,15Z)/16:0) (DGDG)
   Digalactosyldiacylglycerol (1-(9Z,12Z)-octadecadienoyl,2-hexadecanoyl, 18:2(9Z,12Z)/16:0) + 2 Reduced ferredoxin + 2 H+ + O2 => Digalactosyldiacylglycerol (1-(9Z,12Z,15Z)-octadecatrienoyl,2-hexadecanoyl, 18:3(9Z,12Z,15Z)/16:0) + 2 Oxidized ferredoxin + 2 H2O  (chloroplast)
   Genes: COBRAProtein153

293. digalactosyl-diacylglycerol galactohydrolase (18:3(9Z,12Z,15Z)/16:0)
   Digalactosyldiacylglycerol (1-(9Z,12Z,15Z)-octadecatrienoyl,2-hexadecanoyl, 18:3(9Z,12Z,15Z)/16:0) + H2O => D-Galactose + Monogalactosyldiacylglycerol (1-(9Z,12Z,15Z)-octadecatrienoyl,2-hexadecanoyl, 18:3(9Z,12Z,15Z)/16:0)  (chloroplast)
   Genes: COBRAProtein313 or COBRAProtein314

294. sulfolipid synthase (18:1(9Z)/16:0)
   1,2-Diacyl-sn-glycerol (1-(9Z)-octadecenoyl,2-hexadecanoyl, 18:1(9Z)/16:0) + UDP-6-sulfoquinovose => H+ + Sulfoquinovosyldiacylglycerol (1-(9Z)-octadecenoyl,2-hexadecanoyl, 18:1(9Z)/16:0) + UDP  (chloroplast)
   Genes: COBRAProtein322

295. omega-6 desaturase (18:2(9Z,12Z)/16:0) (SQDG)
   2 Reduced ferredoxin + 2 H+ + O2 + Sulfoquinovosyldiacylglycerol (1-(9Z)-octadecenoyl,2-hexadecanoyl, 18:1(9Z)/16:0) => 2 Oxidized ferredoxin + 2 H2O + Sulfoquinovosyldiacylglycerol (1-(9Z,12Z)-octadecadienoyl,2-hexadecanoyl, 18:2(9Z,12Z)/16:0)  (chloroplast)
   Genes: COBRAProtein153

296. omega-3 desaturase (18:3(9Z,12Z,15Z)/16:0) (SQDG)
   2 Reduced ferredoxin + 2 H+ + O2 + Sulfoquinovosyldiacylglycerol (1-(9Z,12Z)-octadecadienoyl,2-hexadecanoyl, 18:2(9Z,12Z)/16:0) => 2 Oxidized ferredoxin + 2 H2O + Sulfoquinovosyldiacylglycerol (1-(9Z,12Z,15Z)-octadecatrienoyl,2-hexadecanoyl, 18:3(9Z,12Z,15Z)/16:0)  (chloroplast)
   Genes: COBRAProtein153

297. 1-octadec-9-enoyl-sn-glycerol 3-phosphateO-acyltransferase ((9Z)-C16:1) (ACP substrate)
   1-octadec-9-enoyl-sn-glycerol 3-phosphate + cis-hexadec-9-enoyl-[acyl-carrier protein] ((9Z)-n-C16:1) => acyl carrier protein + 1-(9Z)-octadecenoyl,2-(9Z)-hexadecenoyl-sn-glycerol 3-phosphate  (chloroplast)
   Genes: COBRAProtein248 and COBRAProtein302

298. phosphatidate phosphatase (18:1(9Z)/16:1(9Z))
   H2O + 1-(9Z)-octadecenoyl,2-(9Z)-hexadecenoyl-sn-glycerol 3-phosphate => 1,2-Diacyl-sn-glycerol (1-(9Z)-octadecenoyl,2-(9Z)-hexadecenoyl, 18:1(9Z)/16:1(9Z)) + Phosphate  (chloroplast)
   Genes: COBRAProtein319 or COBRAProtein320

299. diacylglycerol kinase (18:1(9Z)/16:1(9Z))
   1,2-Diacyl-sn-glycerol (1-(9Z)-octadecenoyl,2-(9Z)-hexadecenoyl, 18:1(9Z)/16:1(9Z)) + ATP => ADP + H+ + 1-(9Z)-octadecenoyl,2-(9Z)-hexadecenoyl-sn-glycerol 3-phosphate  (chloroplast)
   Genes: COBRAProtein309 or COBRAProtein308

300. monogalactosyldiacylglycerol synthase (18:1(9Z)/16:1(9Z))
   1,2-Diacyl-sn-glycerol (1-(9Z)-octadecenoyl,2-(9Z)-hexadecenoyl, 18:1(9Z)/16:1(9Z)) + UDP-galactose => H+ + Monogalactosyldiacylglycerol (1-(9Z)-octadecenoyl,2-(9Z)-hexadecenoyl, 18:1(9Z)/16:1(9Z)) + UDP  (chloroplast)
   Genes: COBRAProtein318

301. digalactosyldiacylglycerol synthase (18:1(9Z)/16:1(9Z))
   Monogalactosyldiacylglycerol (1-(9Z)-octadecenoyl,2-(9Z)-hexadecenoyl, 18:1(9Z)/16:1(9Z)) + UDP-galactose => Digalactosyldiacylglycerol (1-(9Z)-octadecenoyl,2-(9Z)-hexadecenoyl, 18:1(9Z)/16:1(9Z)) + H+ + UDP  (chloroplast)
   Genes: COBRAProtein315

302. digalactosyl-diacylglycerol galactohydrolase (18:1(9Z)/16:1(9Z))
   Digalactosyldiacylglycerol (1-(9Z)-octadecenoyl,2-(9Z)-hexadecenoyl, 18:1(9Z)/16:1(9Z)) + H2O => D-Galactose + Monogalactosyldiacylglycerol (1-(9Z)-octadecenoyl,2-(9Z)-hexadecenoyl, 18:1(9Z)/16:1(9Z))  (chloroplast)
   Genes: COBRAProtein313 or COBRAProtein314

303. omega-6 desaturase (18:2(9Z,12Z)/16:1(9Z)) (MGDG)
   2 Reduced ferredoxin + 2 H+ + Monogalactosyldiacylglycerol (1-(9Z)-octadecenoyl,2-(9Z)-hexadecenoyl, 18:1(9Z)/16:1(9Z)) + O2 => 2 Oxidized ferredoxin + 2 H2O + Monogalactosyldiacylglycerol (1-(9Z,12Z)-octadecadienoyl,2-(9Z)-hexadecenoyl, 18:2(9Z,12Z)/16:1(9Z))  (chloroplast)
   Genes: COBRAProtein153

304. omega-6 desaturase (18:2(9Z,12Z)/16:1(9Z)) (DGDG)
   Digalactosyldiacylglycerol (1-(9Z)-octadecenoyl,2-(9Z)-hexadecenoyl, 18:1(9Z)/16:1(9Z)) + 2 Reduced ferredoxin + 2 H+ + O2 => Digalactosyldiacylglycerol (1-(9Z,12Z)-octadecadienoyl,2-(9Z)-hexadecenoyl, 18:2(9Z,12Z)/16:1(9Z)) + 2 Oxidized ferredoxin + 2 H2O  (chloroplast)
   Genes: COBRAProtein153

305. digalactosyl-diacylglycerol galactohydrolase (18:2(9Z,12Z)/16:1(9Z))
   Digalactosyldiacylglycerol (1-(9Z,12Z)-octadecadienoyl,2-(9Z)-hexadecenoyl, 18:2(9Z,12Z)/16:1(9Z)) + H2O => D-Galactose + Monogalactosyldiacylglycerol (1-(9Z,12Z)-octadecadienoyl,2-(9Z)-hexadecenoyl, 18:2(9Z,12Z)/16:1(9Z))  (chloroplast)
   Genes: COBRAProtein313 or COBRAProtein314

306. 1-octadec-9-enoyl-sn-glycerol 3-phosphateO-acyltransferase ((11Z)-C18:1) (ACP substrate)
   1-octadec-9-enoyl-sn-glycerol 3-phosphate + cis-octadec-11-enoyl-[acyl-carrier protein] ((11Z)-n-C18:1) => acyl carrier protein + 1-(9Z)-octadecenoyl,2-(11Z)-octadecenoyl-sn-glycerol 3-phosphate  (chloroplast)
   Genes: COBRAProtein248 and COBRAProtein302

307. phosphatidate phosphatase (18:1(9Z)/18:1(11Z)), chloroplast
   H2O + 1-(9Z)-octadecenoyl,2-(11Z)-octadecenoyl-sn-glycerol 3-phosphate => 1,2-Diacyl-sn-glycerol (1-(9Z)-octadecenoyl,2-(11Z)-octadecenoyl, 18:1(9Z)/18:1(11Z)) + Phosphate  (chloroplast)
   Genes: COBRAProtein319 or COBRAProtein320

308. diacylglycerol kinase (18:1(9Z)/18:1(11Z)), chloroplast
   1,2-Diacyl-sn-glycerol (1-(9Z)-octadecenoyl,2-(11Z)-octadecenoyl, 18:1(9Z)/18:1(11Z)) + ATP => ADP + H+ + 1-(9Z)-octadecenoyl,2-(11Z)-octadecenoyl-sn-glycerol 3-phosphate  (chloroplast)
   Genes: COBRAProtein309 or COBRAProtein308

309. 1-octadec-9-enoyl-sn-glycerol 3-phosphateO-acyltransferase ((9Z)-C18:1) (ACP substrate)
   1-octadec-9-enoyl-sn-glycerol 3-phosphate + cis-octadec-9-enoyl-[acyl-carrier protein] ((9Z)-n-C18:1) => acyl carrier protein + 1,2-di-(9Z)-octadecenoyl-sn-glycerol 3-phosphate  (chloroplast)
   Genes: COBRAProtein248 and COBRAProtein302

310. phosphatidate phosphatase (18:1(9Z)/18:1(9Z)), chloroplast
   H2O + 1,2-di-(9Z)-octadecenoyl-sn-glycerol 3-phosphate => 1,2-Diacyl-sn-glycerol (1,2-di-(9Z)-octadecenoyl, 18:1(9Z)/18:1(9Z)) + Phosphate  (chloroplast)
   Genes: COBRAProtein319 or COBRAProtein320

311. diacylglycerol kinase (18:1(9Z)/18:1(9Z)), chloroplast
   1,2-Diacyl-sn-glycerol (1,2-di-(9Z)-octadecenoyl, 18:1(9Z)/18:1(9Z)) + ATP => ADP + H+ + 1,2-di-(9Z)-octadecenoyl-sn-glycerol 3-phosphate  (chloroplast)
   Genes: COBRAProtein309 or COBRAProtein308

312. glycerol-3-phosphate acyltransferase ((11Z)-C18:1), EC 2.3.1.15
   Glycerol 3-phosphate + cis-octadec-11-enoyl-[acyl-carrier protein] ((11Z)-n-C18:1) => 1-octadec-11-enoyl-sn-glycerol 3-phosphate + acyl carrier protein  (chloroplast)
   Genes: COBRAProtein248

313. 1-octadec-11-enoyl-sn-glycerol 3-phosphate O-acyltransferase (n-C16:0) (ACP substrate)
   1-octadec-11-enoyl-sn-glycerol 3-phosphate + Palmitoyl-ACP (n-C16:0ACP) => acyl carrier protein + 1-(11Z)-octadecenoyl,2-hexadecanoyl-sn-glycerol 3-phosphate  (chloroplast)
   Genes: COBRAProtein248 and COBRAProtein302

314. phosphatidate phosphatase (18:1(11Z)/16:0)
   H2O + 1-(11Z)-octadecenoyl,2-hexadecanoyl-sn-glycerol 3-phosphate => 1,2-Diacyl-sn-glycerol (1-(11Z)-octadecenoyl,2-hexadecanoyl, 18:1(11Z)/16:0) + Phosphate  (chloroplast)
   Genes: COBRAProtein319 or COBRAProtein320

315. diacylglycerol kinase (18:1(11Z)/16:0)
   1,2-Diacyl-sn-glycerol (1-(11Z)-octadecenoyl,2-hexadecanoyl, 18:1(11Z)/16:0) + ATP => ADP + H+ + 1-(11Z)-octadecenoyl,2-hexadecanoyl-sn-glycerol 3-phosphate  (chloroplast)
   Genes: COBRAProtein309 or COBRAProtein308

316. sulfolipid synthase (18:1(11Z)/16:0)
   1,2-Diacyl-sn-glycerol (1-(11Z)-octadecenoyl,2-hexadecanoyl, 18:1(11Z)/16:0) + UDP-6-sulfoquinovose => H+ + Sulfoquinovosyldiacylglycerol (1-(11Z)-octadecenoyl,2-hexadecanoyl, 18:1(11Z)/16:0) + UDP  (chloroplast)
   Genes: COBRAProtein322

317. 1-octadec-11-enoyl-sn-glycerol 3-phosphate O-acyltransferase ((9Z)-C18:1) (ACP substrate)
   1-octadec-11-enoyl-sn-glycerol 3-phosphate + cis-octadec-9-enoyl-[acyl-carrier protein] ((9Z)-n-C18:1) => acyl carrier protein + 1-(11Z)-octadecenoyl,2-(9Z)-octadecenoyl-sn-glycerol 3-phosphate  (chloroplast)
   Genes: COBRAProtein248 and COBRAProtein302

318. phosphatidate phosphatase (18:1(11Z)/18:1(9Z)), chloroplast
   H2O + 1-(11Z)-octadecenoyl,2-(9Z)-octadecenoyl-sn-glycerol 3-phosphate => 1,2-Diacyl-sn-glycerol (1-(11Z)-octadecenoyl,2-(9Z)-octadecenoyl, 18:1(11Z)/18:1(9Z)) + Phosphate  (chloroplast)
   Genes: COBRAProtein319 or COBRAProtein320

319. diacylglycerol kinase (18:1(11Z)/18:1(9Z)), chloroplast
   1,2-Diacyl-sn-glycerol (1-(11Z)-octadecenoyl,2-(9Z)-octadecenoyl, 18:1(11Z)/18:1(9Z)) + ATP => ADP + H+ + 1-(11Z)-octadecenoyl,2-(9Z)-octadecenoyl-sn-glycerol 3-phosphate  (chloroplast)
   Genes: COBRAProtein309 or COBRAProtein308

320. oleate desaturase (18:0/18:2(9Z,12Z))
   2 Reduced ferredoxin + 2 H+ + O2 + phosphatidylethanolamine (18:0/18:1(9Z)) => 2 Oxidized ferredoxin + 2 H2O + phosphatidylethanolamine (18:0/18:2(9Z,12Z))  (cytoplasm)
   Genes: COBRAProtein153 or COBRAProtein306

321. delta5 desaturase (18:0/18:3(5Z,9Z,12Z))
   2 Reduced ferredoxin + 2 H+ + O2 + phosphatidylethanolamine (18:0/18:2(9Z,12Z)) => 2 Oxidized ferredoxin + 2 H2O + phosphatidylethanolamine (18:0/18:3(5Z,9Z,12Z))  (cytoplasm)
   Genes: COBRAProtein153 or COBRAProtein306

322. linoleate desaturase (18:0/18:4(5Z,9Z,12Z,15Z))
   2 Reduced ferredoxin + 2 H+ + O2 + phosphatidylethanolamine (18:0/18:3(5Z,9Z,12Z)) => 2 Oxidized ferredoxin + 2 H2O + phosphatidylethanolamine (18:0/18:4(5Z,9Z,12Z,15Z))  (cytoplasm)
   Genes: COBRAProtein153 or COBRAProtein306

323. oleate desaturase (18:1(11Z)/18:2(9Z,12Z)) (PE)
   2 Reduced ferredoxin + 2 H+ + O2 + phosphatidylethanolamine (18:1(11Z)/18:1(9Z)) => 2 Oxidized ferredoxin + 2 H2O + phosphatidylethanolamine (18:1(11Z)/18:2(9Z,12Z))  (cytoplasm)
   Genes: COBRAProtein153 or COBRAProtein306

324. delta5 desaturase (18:1(11Z)/18:3(5Z,9Z,12Z)) (PE)
   2 Reduced ferredoxin + 2 H+ + O2 + phosphatidylethanolamine (18:1(11Z)/18:2(9Z,12Z)) => 2 Oxidized ferredoxin + 2 H2O + phosphatidylethanolamine (18:1(11Z)/18:3(5Z,9Z,12Z))  (cytoplasm)
   Genes: COBRAProtein153 or COBRAProtein306

325. linoleate desaturase (18:1(11Z)/18:4(5Z,9Z,12Z,15Z)) (PE)
   2 Reduced ferredoxin + 2 H+ + O2 + phosphatidylethanolamine (18:1(11Z)/18:3(5Z,9Z,12Z)) => 2 Oxidized ferredoxin + 2 H2O + phosphatidylethanolamine (18:1(11Z)/18:4(5Z,9Z,12Z,15Z))  (cytoplasm)
   Genes: COBRAProtein153 or COBRAProtein306

326. oleate desaturase (18:1(9Z)/18:2(9Z,12Z)) (PE)
   2 Reduced ferredoxin + 2 H+ + O2 + phosphatidylethanolamine (18:1(9Z)/18:1(9Z)) => 2 Oxidized ferredoxin + 2 H2O + phosphatidylethanolamine (18:1(9Z)/18:2(9Z,12Z))  (cytoplasm)
   Genes: COBRAProtein153 or COBRAProtein306

327. delta5 desaturase (18:1(9Z)/18:3(5Z,9Z,12Z)) (PE)
   2 Reduced ferredoxin + 2 H+ + O2 + phosphatidylethanolamine (18:1(9Z)/18:2(9Z,12Z)) => 2 Oxidized ferredoxin + 2 H2O + phosphatidylethanolamine (18:1(9Z)/18:3(5Z,9Z,12Z))  (cytoplasm)
   Genes: COBRAProtein153 or COBRAProtein306

328. linoleate desaturase (18:1(9Z)/18:4(5Z,9Z,12Z,15Z)) (PE)
   2 Reduced ferredoxin + 2 H+ + O2 + phosphatidylethanolamine (18:1(9Z)/18:3(5Z,9Z,12Z)) => 2 Oxidized ferredoxin + 2 H2O + phosphatidylethanolamine (18:1(9Z)/18:4(5Z,9Z,12Z,15Z))  (cytoplasm)
   Genes: COBRAProtein153 or COBRAProtein306

329. oleate desaturase (18:2(9Z,12Z)/18:3(5Z,9Z,12Z)) (PE)
   2 Reduced ferredoxin + 2 H+ + O2 + phosphatidylethanolamine (18:1(9Z)/18:3(5Z,9Z,12Z)) => 2 Oxidized ferredoxin + 2 H2O + phosphatidylethanolamine (18:2(9Z,12Z)/18:3(5Z,9Z,12Z))  (cytoplasm)
   Genes: COBRAProtein153 or COBRAProtein306

330. sulfolipid 2'-O-acyltransferase (2'-18:3(5,9,12,15)/18:1(11Z)/16:0)
   coniferonyl-coa + Sulfoquinovosyldiacylglycerol (1-(11Z)-octadecenoyl,2-hexadecanoyl, 18:1(11Z)/16:0) => 2'-O-all-cis-5,9,12,15-octadecatetraenoyl-sulfoquinovosyldiacylglycerol (2'-18:4(5,9,12,15)/18:1(11Z)/16:0) + CoA  (cytoplasm)

331. sulfolipid 2'-O-acyltransferase (2'-18:4(5,9,12,15)/18:1(9Z)/16:0)
   coniferonyl-coa + Sulfoquinovosyldiacylglycerol (1-(9Z)-octadecenoyl,2-hexadecanoyl, 18:1(9Z)/16:0) => 2'-O-all-cis-5,9,12,15-octadecatetraenoyl-sulfoquinovosyldiacylglycerol (2'-18:4(5,9,12,15)/18:1(9Z)/16:0) + CoA  (cytoplasm)

332. oleate desaturase (2'-18:4(5Z,9Z,12Z,15Z)/18:2(9Z,12Z)/16:0)
   2'-O-all-cis-5,9,12,15-octadecatetraenoyl-sulfoquinovosyldiacylglycerol (2'-18:4(5,9,12,15)/18:1(9Z)/16:0) + 2 Reduced ferredoxin + 2 H+ + O2 => 2'-O-all-cis-5,9,12,15-octadecatetraenoyl-sulfoquinovosyldiacylglycerol (2'-18:4(5,9,12,15)/18:2(9Z,12Z)/16:0) + 2 Oxidized ferredoxin + 2 H2O  (cytoplasm)
   Genes: COBRAProtein153 or COBRAProtein306

333. linoleate desaturase (2'-18:4(5Z,9Z,12Z,15Z)/18:3(9Z,12Z,15Z)/16:0)
   2'-O-all-cis-5,9,12,15-octadecatetraenoyl-sulfoquinovosyldiacylglycerol (2'-18:4(5,9,12,15)/18:2(9Z,12Z)/16:0) + 2 Reduced ferredoxin + 2 H+ + O2 => 2'-O-all-cis-5,9,12,15-octadecatetraenoyl-sulfoquinovosyldiacylglycerol (2'-18:4(5,9,12,15)/18:3(9Z,12Z,15Z)/16:0) + 2 Oxidized ferredoxin + 2 H2O  (cytoplasm)
   Genes: COBRAProtein153 or COBRAProtein306

334. sulfolipid 2'-O-acyltransferase (2'-18:3(5,9,12)/18:1(11Z)/16:0)
   pinolenyl-coa + Sulfoquinovosyldiacylglycerol (1-(11Z)-octadecenoyl,2-hexadecanoyl, 18:1(11Z)/16:0) => 2'-O-all-cis-5,9,12-octadecatrienoyl-sulfoquinovosyldiacylglycerol (2'-18:3(5,9,12)/18:1(11Z)/16:0) + CoA  (cytoplasm)

335. sulfolipid 2'-O-acyltransferase (2'-18:3(5,9,12)/18:1(9Z)/16:0)
   pinolenyl-coa + Sulfoquinovosyldiacylglycerol (1-(9Z)-octadecenoyl,2-hexadecanoyl, 18:1(9Z)/16:0) => 2'-O-all-cis-5,9,12-octadecatrienoyl-sulfoquinovosyldiacylglycerol (2'-18:3(5,9,12)/18:1(9Z)/16:0) + CoA  (cytoplasm)

336. oleate desaturase (2'-18:3(5Z,9Z,12Z)/18:2(9Z,12Z)/16:0)
   2'-O-all-cis-5,9,12-octadecatrienoyl-sulfoquinovosyldiacylglycerol (2'-18:3(5,9,12)/18:1(9Z)/16:0) + 2 Reduced ferredoxin + 2 H+ + O2 => 2'-O-all-cis-5,9,12-octadecatrienoyl-sulfoquinovosyldiacylglycerol (2'-18:3(5,9,12)/18:2(9Z,12Z)/16:0) + 2 Oxidized ferredoxin + 2 H2O  (cytoplasm)
   Genes: COBRAProtein153 or COBRAProtein306

337. linoleate desaturase (2'-18:3(5Z,9Z,12Z)/18:3(9Z,12Z,15Z)/16:0)
   2'-O-all-cis-5,9,12-octadecatrienoyl-sulfoquinovosyldiacylglycerol (2'-18:3(5,9,12)/18:2(9Z,12Z)/16:0) + 2 Reduced ferredoxin + 2 H+ + O2 => 2'-O-all-cis-5,9,12-octadecatrienoyl-sulfoquinovosyldiacylglycerol (2'-18:3(5,9,12)/18:3(9Z,12Z,15Z)/16:0) + 2 Oxidized ferredoxin + 2 H2O  (cytoplasm)
   Genes: COBRAProtein153 or COBRAProtein306

338. UDP-sulfoquinovose synthase, EC 3.13.1.1
   HSO3 + UDP-glucose => H2O + UDP-6-sulfoquinovose  (chloroplast)
   Genes: COBRAProtein325

Subsystem: Glycerolipid metabolism